# Cardiolipin Biosynthesis CL(18:4(6Z,9Z,12Z,15Z)/18:4(6Z,9Z,12Z,15Z)/18:0/20:4(5Z,8Z,11Z,14Z)) (SMP0220073)

Organism: Homo sapiens
Category: Metabolite Pathway / Metabolic

## Summary
Cardiolipin (CL) is an important component of the inner mitochondrial membrane where it constitutes about 20% of the total lipid composition. It is essential for the optimal function of numerous enzymes that are involved in mitochondrial energy metabolism (Wikipedia). Cardiolipin biosynthesis occurs mainly in the mitochondria, but there also exists an alternative synthesis route for CDP-diacylglycerol that takes place in the endoplasmic reticulum. This second route may supplement this pathway. All membrane-localized enzymes are coloured dark green in the image. First, dihydroxyacetone phosphate (or glycerone phosphate) from glycolysis is used by the cytosolic enzyme glycerol-3-phosphate dehydrogenase [NAD(+)] to synthesize sn-glycerol 3-phosphate. Second, the mitochondrial outer membrane enzyme glycerol-3-phosphate acyltransferase esterifies an acyl-group to the sn-1 position of sn-glycerol 3-phosphate to form 1-acyl-sn-glycerol 3-phosphate (lysophosphatidic acid or LPA). Third, the enzyme 1-acyl-sn-glycerol-3-phosphate acyltransferase converts LPA into phosphatidic acid (PA or 1,2-diacyl-sn-glycerol 3-phosphate) by esterifying an acyl-group to the sn-2 position of the glycerol backbone. PA is then transferred to the inner mitochondrial membrane to continue cardiolipin synthesis. Fourth, magnesium-dependent phosphatidate cytidylyltransferase catalyzes the conversion of PA into CDP-diacylglycerol. Fifth, CDP-diacylglycerol--glycerol-3-phosphate 3-phosphatidyltransferase synthesizes phosphatidylglycerophosphate (PGP). Sixth, phosphatidylglycerophosphatase and protein-tyrosine phosphatase dephosphorylates PGP to form phosphatidylglycerol (PG). Last, cardiolipin synthase catalyzes the synthesis of cardiolipin by transferring a phosphatidyl group from a second CDP-diacylglycerol to PG. It requires a divalent metal cation cofactor.

## Proteins
Glycerol-3-phosphate dehydrogenase [NAD(+)], cytoplasmic (GPD1, P21695); 1-Acyl-sn-glycerol-3-phosphate acyltransferase epsilon (AGPAT5, Q9NUQ2); Phosphatidate cytidylyltransferase 2 (CDS2, O95674); CDP-diacylglycerol--glycerol-3-phosphate 3-phosphatidyltransferase, mitochondrial (PGS1, Q32NB8); Phosphatidylglycerophosphatase and protein-tyrosine phosphatase 1 (PTPMT1, Q8WUK0); Cardiolipin synthase (CRLS1, Q9UJA2); Glycerol-3-phosphate acyltransferase

## Genes in the diagram
GPAM

## Metabolites
CDP-DG(18:0/20:4(5Z,8Z,11Z,14Z)); Coenzyme A; Cytidine monophosphate; Cytidine triphosphate; Dihydroxyacetone phosphate; Glycerol 3-phosphate; Hydrogen Ion; LysoPA(18:4(6Z,9Z,12Z,15Z)/0:0); NAD; NADH; PA(18:4(6Z,9Z,12Z,15Z)/18:4(6Z,9Z,12Z,15Z)); PG(16:0/16:0); Phosphate; Pyrophosphate; Stearidonoyl-CoA; Water

## Reactions among these elements
1. Dihydroxyacetone phosphate + NADH => Glycerol 3-phosphate + NAD; enzyme: Glycerol-3-phosphate dehydrogenase [NAD(+)], cytoplasmic (GPD1)
2. Stearidonoyl-CoA + Glycerol 3-phosphate => Coenzyme A + LysoPA(18:4(6Z,9Z,12Z,15Z)/0:0); enzyme: Glycerol-3-phosphate acyltransferase (GPAM)
3. LysoPA(18:4(6Z,9Z,12Z,15Z)/0:0) + Stearidonoyl-CoA => Coenzyme A + PA(18:4(6Z,9Z,12Z,15Z)/18:4(6Z,9Z,12Z,15Z)); enzyme: 1-Acyl-sn-glycerol-3-phosphate acyltransferase epsilon

## References
PMID 16678169, PMID 21173190, PMID 22409430, PMID 18238778, PMID 16460752, PMID 24549054, PMID 7772607, PMID 14702039, PMID 17974005